Inorganic Ion Transport and Metabolism in an organism or community that the file does not name
Subsystem of iJL208 with inactive CHTNDAe (jclachance/iJL208), a genome-scale metabolic model of an organism or community that the file does not name. It holds 14 reactions and 11 genes.

1. Cobalt transport via ABC system
   ATP [cytosol] + Co2+ [extracellular space] + H2O [cytosol] → ADP [cytosol] + Co2+ [cytosol] + H+ [cytosol] + Phosphate [cytosol]
   Genes: Mfl152 and Mfl153 and cbiQ [Mfl154]

2. chlorideion transport out via diffusion
   Chloride [extracellular space] ⇌ Chloride [cytosol]

3. Copper export via ATPase, EC 3.6.3, 3.6.3.4
   ATP [cytosol] + Cu2+ [cytosol] + H2O [cytosol] → ADP [cytosol] + Cu2+ [extracellular space] + H+ [cytosol] + Phosphate [cytosol]
   Genes: mgtA [Mfl356] Closed in the default model.

4. potassium reversible transport  via proton symport
   H+ [extracellular space] + potassium [extracellular space] ⇌ H+ [cytosol] + potassium [cytosol]
   Genes: Mfl165 and Mfl164

5. magnesium transport via ABC system, EC 3.6.3.2
   ATP [cytosol] + H2O [cytosol] + magnesium [extracellular space] → ADP [cytosol] + H+ [cytosol] + magnesium [cytosol] + Phosphate [cytosol]
   Genes: Mfl217 or mgtA [Mfl496] or mgtA [Mfl356]

6. Ammonia reversible transport
   Ammonium [extracellular space] ⇌ Ammonium [cytosol]

7. phosphate transport via ABC system, EC 3.6.3.27
   ATP [cytosol] + H2O [cytosol] + Phosphate [extracellular space] → ADP [cytosol] + H+ [cytosol] + 2 Phosphate [cytosol]
   Genes: Mfl233 and Mfl234 and pstB [Mfl235]

8. inorganic diphosphatase, EC 3.6.1.1
   H2O + Diphosphate → H+ + 2 Phosphate  (cytosol)
   Genes: ppa [Mfl544]

9. Zinc transport via ABC system, EC 3.6.3.5
   ATP [cytosol] + H2O [cytosol] + Zinc [extracellular space] → ADP [cytosol] + H+ [cytosol] + Phosphate [cytosol] + Zinc [cytosol]

10. Calcium transport
   Calcium [extracellular space] ⇌ Calcium [cytosol]

11. Mn2+ transport
   Mn2+ [extracellular space] ⇌ Mn2+ [cytosol]

12. Molybdate transport
   Molybdate [extracellular space] ⇌ Molybdate [cytosol]

13. Sodium transport
   Sodium [extracellular space] ⇌ Sodium [cytosol]

14. Nickel transport
   Nickel [extracellular space] ⇌ Nickel [cytosol]
   Genes: Mfl217

Genes: Mfl152, Mfl153, cbiQ, mgtA, Mfl165, Mfl164, Mfl217, Mfl233, Mfl234, pstB, ppa